YL27 (AGStecher/OMM12-Resource): partial TCA cycle (obligate autotrophs)
Organism: an organism or community that the file does not name
8 reactions and 4 genes.

- CO2 + H2O + Phosphoenolpyruvate -> H+ + Phosphate + Oxaloacetate in the cytosol. phosphate:oxaloacetate carboxy-lyase (adding phosphate;phosphoenolpyruvate-forming) (EC 4.1.1.31), no gene assigned. KEGG R00345; MetaNetX MNXR103096.
- L-Malate <-> H2O + Fumarate in the cytosol. (S)-malate hydro-lyase (fumarate-forming) (EC 4.2.1.2), encoded by QQR08563_1. KEGG R01082; MetaNetX MNXR99705.
- Fumarate + Menaquinol 8 -> Succinate + Menaquinone 8 in the cytosol. fumarate reductase (EC 1.3.5.1), encoded by QQR07851_1 and (QQR08270_1 or QQR10396_1).
- Succinate + Ubiquinone-8 -> Fumarate + Ubiquinol-8 in the cytosol. fumarate reductase complex (i.e. FRD, involved in anaerobic respiration, repressed in aerobic respiration) (EC 1.3.5.1), encoded by QQR08270_1 or QQR10396_1.
- Fumarate + 2-Demethylmenaquinol 8 -> Succinate + 2-Demethylmenaquinone 8 in the cytosol. fumarate reductase (EC 1.3.5.1), encoded by QQR07851_1 and (QQR08270_1 or QQR10396_1).
- Succinate + Ubiquinone-6 -> Fumarate + Ubiquinol-6 in the cytosol. Succinic dehydrogenase (EC 1.3.5.1), encoded by QQR08270_1 or QQR10396_1.
- Fumarate [cytosol] + mql7 [extracellular space] <-> Succinate [cytosol] + Menaquinone 7 [extracellular space]. succinate dehydrogenase (menaquinol 7:0 proton) (EC 1.3.5.1), encoded by QQR07851_1 and (QQR08270_1 or QQR10396_1).
- Fumarate [cytosol] + methymenaquinol 7 [extracellular space] -> Succinate [cytosol] + methylmenaquinone 7 [extracellular space]. succinate dehydrogenase (methylmenaquinol 7: 0proton) (EC 1.3.5.1), encoded by QQR07851_1 and (QQR08270_1 or QQR10396_1).

Genes: QQR08563_1, QQR07851_1, QQR08270_1, QQR10396_1